One subsystem of AGORA2 Bacillus altitudinis S 1, a genome-scale metabolic model of Bacillus altitudinis S 1, version 2.01: 5 reactions and 7 genes.

- ATP + H+ + Propionate => Propinol adenylate + Diphosphate in the cytosol. Propanoate:CoA ligase (AMP-forming) irreversible, encoded by Bacillus_altitudinis_S_1__.RAST.CDS.2403.
- Propinol adenylate + CoA <=> AMP + H+ + Propanoyl-CoA in the cytosol. Propinol Adenylate:Coa Ligase (AMP-Forming) Ec:6.2.1.17 Ec:6.2.1.1, encoded by Bacillus_altitudinis_S_1__.RAST.CDS.2403.
- ATP + D-glycerate => 3-Phospho-D-glycerate + ADP + H+ in the cytosol. ATP:(R)-Glycerate 3-Phosphotransferase Ec:2.7.1.31, encoded by Bacillus_altitudinis_S_1__.RAST.CDS.849 or Bacillus_altitudinis_S_1__.RAST.CDS.6 or Bacillus_altitudinis_S_1__.RAST.CDS.3478 or Bacillus_altitudinis_S_1__.RAST.CDS.592 or Bacillus_altitudinis_S_1__.RAST.CDS.2223.
- Isocitrate + NADP+ <=> oxalatosuccinate(3-) + H+ + NADPH in the cytosol. Isocitrate:NADP+ Oxidoreductase (Decarboxylating) Ec:1.1.1.42, encoded by Bacillus_altitudinis_S_1__.RAST.CDS.2472.
- oxalatosuccinate(3-) + H+ => 2-Oxoglutarate + CO2 in the cytosol. Oxalosuccinate:NADP+ Oxidoreductase (Decarboxylating) Ec:1.1.1.42, encoded by Bacillus_altitudinis_S_1__.RAST.CDS.2472.

Subsystem: Unassigned